Transport, periplasmatic in Escherichia coli KTE235 (part 4 of 6)
Subsystem of AGORA2 Escherichia coli KTE235, a genome-scale metabolic model of Escherichia coli KTE235, version 2.01. It holds 1153 reactions.

reaction | equation | compartment | EC | gene rule | PMID
GLYASPabcpp: Glycyl-L-aspartate transport via ABC system, periplasmatic | ATP [cytosol] + Glycyl-L-aspartate [periplasm] + H2O [cytosol] => ADP [cytosol] + Glycyl-L-aspartate [cytosol] + H+ [cytosol] + phosphate [cytosol] | several | - | - | -
GLYBtex: glycine betaine diffusion extracellular to periplasm | glycine betaine [extracellular space] <=> glycine betaine [periplasm] | several | - | - | -
GLYBabcpp: Glycine betaine transport via ABC system, periplasmatic | ATP [cytosol] + glycine betaine [periplasm] + H2O [cytosol] => ADP [cytosol] + glycine betaine [cytosol] + H+ [cytosol] + phosphate [cytosol] | several | - | - | -
GLYBt2rpp: Glycine betaine transport via proton symport, reversible, periplasmatic | glycine betaine [periplasm] + H+ [periplasm] <=> glycine betaine [cytosol] + H+ [cytosol] | several | - | - | -
GLYC3Ptex: Glycerol 3-phosphate diffusion extracellular to periplasm | Glycerol 3-phosphate [extracellular space] <=> Glycerol 3-phosphate [periplasm] | several | - | - | -
GLYC3Pabcpp: sn-Glycerol 3-phosphate transport via ABC system, periplasmatic | ATP [cytosol] + Glycerol 3-phosphate [periplasm] + H2O [cytosol] => ADP [cytosol] + Glycerol 3-phosphate [cytosol] + H+ [cytosol] + phosphate [cytosol] | several | 3.6.3.20 | - | -
GLYC3Ptipp: glycerol-3-phosphate transport in via proton symport irreversible, periplasmatic | Glycerol 3-phosphate [periplasm] + H+ [periplasm] => Glycerol 3-phosphate [cytosol] + H+ [cytosol] | several | - | - | -
GLYCYStex: Gly-Cys diffusion extracellular to periplasm | Gly-Cys [extracellular space] <=> Gly-Cys [periplasm] | several | - | - | -
GLYCYSabcpp: Gly-Cys ABC transporter, periplasmatic | ATP [cytosol] + Gly-Cys [periplasm] + H2O [cytosol] => ADP [cytosol] + Gly-Cys [cytosol] + H+ [cytosol] + phosphate [cytosol] | several | - | - | -
GLYCtex: Glycerol diffusion extracellular to periplasm | Glycerol [extracellular space] <=> Glycerol [periplasm] | several | - | - | -
GLYCtpp: Glycerol Transport via Channel, periplasmatic | Glycerol [cytosol] <=> Glycerol [periplasm] | several | - | - | -
GLYGLNtex: Glycyl-L-glutamine diffusion extracellular to periplasm | Glycyl-L-glutamine [extracellular space] <=> Glycyl-L-glutamine [periplasm] | several | - | - | -
GLYGLNabcpp: Glycyl-L-glutamine transport via ABC system, periplasmatic | ATP [cytosol] + Glycyl-L-glutamine [periplasm] + H2O [cytosol] => ADP [cytosol] + Glycyl-L-glutamine [cytosol] + H+ [cytosol] + phosphate [cytosol] | several | - | - | -
GLYGLUtex: Glycyl-L-glutamate diffusion extracellular to periplasm | Glycyl-L-glutamate [extracellular space] <=> Glycyl-L-glutamate [periplasm] | several | - | - | -
GLYGLUabcpp: Glycyl-L-glutamate transport via ABC system, periplasmatic | ATP [cytosol] + Glycyl-L-glutamate [periplasm] + H2O [cytosol] => ADP [cytosol] + Glycyl-L-glutamate [cytosol] + H+ [cytosol] + phosphate [cytosol] | several | - | - | -
GLYLEUtex: Glycylleucine diffusion extracellular to periplasm | Glycylleucine [extracellular space] <=> Glycylleucine [periplasm] | several | - | - | -
GLYLEUPEPT1tcpp: Transport of Glycylleucine by the Apical Pept1 Amino Acid Transporters, periplasmatic | Glycylleucine [periplasm] + H+ [periplasm] => Glycylleucine [cytosol] + H+ [cytosol] | several | - | - | -
GLYMETtex: Glycyl-L-methionine diffusion extracellular to periplasm | Glycyl-L-methionine [extracellular space] <=> Glycyl-L-methionine [periplasm] | several | - | - | -
GLYMETabcpp: Glycyl-L-methionine transport via ABC system, periplasmatic | ATP [cytosol] + Glycyl-L-methionine [periplasm] + H2O [cytosol] => ADP [cytosol] + Glycyl-L-methionine [cytosol] + H+ [cytosol] + phosphate [cytosol] | several | - | - | -
GLYPHEtex: Glycylphenylalanine diffusion extracellular to periplasm | Glycylphenylalanine [extracellular space] <=> Glycylphenylalanine [periplasm] | several | - | - | -
GLYPHEabcpp: Glycyl-L-phenylalanine transport via ABC system, periplasmatic | ATP [cytosol] + Glycylphenylalanine [periplasm] + H2O [cytosol] => ADP [cytosol] + Glycylphenylalanine [cytosol] + H+ [cytosol] + phosphate [cytosol] | several | - | - | -
GLYPROtex: Glycylproline diffusion extracellular to periplasm | Glycylproline [extracellular space] <=> Glycylproline [periplasm] | several | - | - | -
GLYPROabcpp: Glycyl-L-proline transport via ABC system, periplasmatic | ATP [cytosol] + Glycylproline [periplasm] + H2O [cytosol] => ADP [cytosol] + Glycylproline [cytosol] + H+ [cytosol] + phosphate [cytosol] | several | - | - | -
GLYTYRtex: Glycyl-L-tyrosine diffusion extracellular to periplasm | Glycyl-L-tyrosine [extracellular space] <=> Glycyl-L-tyrosine [periplasm] | several | - | - | -
GLYTYRabcpp: Glycyl-L-tyrosine transport via ABC system, periplasmatic | ATP [cytosol] + Glycyl-L-tyrosine [periplasm] + H2O [cytosol] => ADP [cytosol] + Glycyl-L-tyrosine [cytosol] + H+ [cytosol] + phosphate [cytosol] | several | - | - | -
GLYtex: Glycine diffusion extracellular to periplasm | Glycine [extracellular space] <=> Glycine [periplasm] | several | - | - | -
GLYt2rpp: Glycine Reversible Transport via Proton Symport, periplasmatic | Glycine [periplasm] + H+ [periplasm] <=> Glycine [cytosol] + H+ [cytosol] | several | - | - | -
GMFL_GLCtex: Gemfibrozil 1-O-Beta-Glucuronide diffusion extracellular to periplasm | Gemfibrozil 1-O-Beta-Glucuronide [extracellular space] <=> Gemfibrozil 1-O-Beta-Glucuronide [periplasm] | several | - | - | -
GMFL_GLCt2pp: Glucuronate transport in via proton symport Gemfibrozil 1-O-Beta-Glucuronide, periplasmatic | Gemfibrozil 1-O-Beta-Glucuronide [periplasm] + H+ [periplasm] => Gemfibrozil 1-O-Beta-Glucuronide [cytosol] + H+ [cytosol] | several | - | - | -
GMFL_MIII_GLCtex: M3 Glucuronide diffusion extracellular to periplasm | M3 Glucuronide [extracellular space] <=> M3 Glucuronide [periplasm] | several | - | - | -
GMFL_MIII_GLCt2pp: Glucuronate transport in via proton symport M3 Glucuronide, periplasmatic | M3 Glucuronide [periplasm] + H+ [periplasm] => M3 Glucuronide [cytosol] + H+ [cytosol] | several | - | - | -
GMFL_MIIItepp: beta-glucuronidase reaction product export Gemfibrozil M3 (Benzoic Acid Metabolite), periplasmatic | Gemfibrozil M3 (Benzoic Acid Metabolite) [cytosol] => Gemfibrozil M3 (Benzoic Acid Metabolite) [periplasm] | several | - | - | -
GMFL_MIIItex: Gemfibrozil M3 (Benzoic Acid Metabolite) diffusion extracellular to periplasm | Gemfibrozil M3 (Benzoic Acid Metabolite) [extracellular space] <=> Gemfibrozil M3 (Benzoic Acid Metabolite) [periplasm] | several | - | - | -
GMFL_MII_GLCtex: M2 Glucuronide diffusion extracellular to periplasm | M2 Glucuronide [extracellular space] <=> M2 Glucuronide [periplasm] | several | - | - | -
GMFL_MII_GLCt2pp: Glucuronate transport in via proton symport M2 Glucuronide, periplasmatic | M2 Glucuronide [periplasm] + H+ [periplasm] => M2 Glucuronide [cytosol] + H+ [cytosol] | several | - | - | -
GMFL_MIItepp: beta-glucuronidase reaction product export Gemfibrozil M2 (Benzyl Alcohol Metabolite), periplasmatic | Gemfibrozil M2 (Benzyl Alcohol Metabolite) [cytosol] => Gemfibrozil M2 (Benzyl Alcohol Metabolite) [periplasm] | several | - | - | -
GMFL_MIItex: Gemfibrozil M2 (Benzyl Alcohol Metabolite) diffusion extracellular to periplasm | Gemfibrozil M2 (Benzyl Alcohol Metabolite) [extracellular space] <=> Gemfibrozil M2 (Benzyl Alcohol Metabolite) [periplasm] | several | - | - | -
GMFL_MI_GLCtex: M1 Glucuronide diffusion extracellular to periplasm | M1 Glucuronide [extracellular space] <=> M1 Glucuronide [periplasm] | several | - | - | -
GMFL_MI_GLCt2pp: Glucuronate transport in via proton symport M1 Glucuronide, periplasmatic | M1 Glucuronide [periplasm] + H+ [periplasm] => M1 Glucuronide [cytosol] + H+ [cytosol] | several | - | - | -
GMFL_MItepp: beta-glucuronidase reaction product export Gemfibrozil M1 (4-Ring Hydroxylated Metabolite), periplasmatic | Gemfibrozil M1 (4-Ring Hydroxylated Metabolite) [cytosol] => Gemfibrozil M1 (4-Ring Hydroxylated Metabolite) [periplasm] | several | - | - | -
GMFL_MItex: Gemfibrozil M1 (4-Ring Hydroxylated Metabolite) diffusion extracellular to periplasm | Gemfibrozil M1 (4-Ring Hydroxylated Metabolite) [extracellular space] <=> Gemfibrozil M1 (4-Ring Hydroxylated Metabolite) [periplasm] | several | - | - | -
GMFLtepp: beta-glucuronidase reaction product export Gemfibrozil, periplasmatic | Gemfibrozil [cytosol] => Gemfibrozil [periplasm] | several | - | - | -
GMFLtex: Gemfibrozil diffusion extracellular to periplasm | Gemfibrozil [extracellular space] <=> Gemfibrozil [periplasm] | several | - | - | -
GSNtex: Guanosine diffusion extracellular to periplasm | Guanosine [extracellular space] <=> Guanosine [periplasm] | several | - | - | -
GSNt2rpp: Guanosine Transport in via Proton Symport Reversible, periplasmatic | Guanosine [periplasm] + H+ [periplasm] <=> Guanosine [cytosol] + H+ [cytosol] | several | - | - | -
GTACMPtex: glucuronide-thiomethyl-acetaminophen conjugate diffusion extracellular to periplasm | glucuronide-thiomethyl-acetaminophen conjugate [extracellular space] <=> glucuronide-thiomethyl-acetaminophen conjugate [periplasm] | several | - | - | -
GTACMPt2pp: Glucuronate transport in via proton symport glucuronide-thiomethyl-acetaminophen conjugate, periplasmatic | glucuronide-thiomethyl-acetaminophen conjugate [periplasm] + H+ [periplasm] => glucuronide-thiomethyl-acetaminophen conjugate [cytosol] + H+ [cytosol] | several | - | - | -
H2Otex: Water diffusion extracellular to periplasm | H2O [extracellular space] <=> H2O [periplasm] | several | - | - | -
H2Otpp: H2O Transport via Diffusion, periplasmatic | H2O [periplasm] <=> H2O [cytosol] | several | - | - | -
H2tdpp: hydrogen transport, periplasmatic | Hydrogen [cytosol] <=> Hydrogen [periplasm] | several | - | - | -
H2tex: Hydrogen diffusion extracellular to periplasm | Hydrogen [extracellular space] <=> Hydrogen [periplasm] | several | - | - | -
HDCAtex: Hexadecanoate (n-C16:0) diffusion extracellular to periplasm | Hexadecanoate (n-C16:0) [extracellular space] <=> Hexadecanoate (n-C16:0) [periplasm] | several | - | - | -
HDCAt2pp: Hexadecanoate transport via proton symport, periplasmatic | H+ [periplasm] + Hexadecanoate (n-C16:0) [periplasm] => H+ [cytosol] + Hexadecanoate (n-C16:0) [cytosol] | several | - | - | -
HEXStex: hexanesulfonate diffusion extracellular to periplasm | hexanesulfonate [extracellular space] <=> hexanesulfonate [periplasm] | several | - | - | -
HEXSabcpp: hexanesulfonate transport via ABC system, periplasmatic | ATP [cytosol] + H2O [cytosol] + hexanesulfonate [periplasm] => ADP [cytosol] + H+ [cytosol] + hexanesulfonate [cytosol] + phosphate [cytosol] | several | - | - | -
HG2abcpp: Mercury (Hg+2) ABC transporter, periplasmatic | ATP [cytosol] + H2O [cytosol] + Hg2+ [cytosol] => ADP [cytosol] + H+ [cytosol] + Hg2+ [periplasm] + phosphate [cytosol] | several | - | - | -
HG2tex: Hg2+ diffusion extracellular to periplasm | Hg2+ [extracellular space] <=> Hg2+ [periplasm] | several | - | - | -
HIS_Ltex: L-histidine diffusion extracellular to periplasm | L-histidine [extracellular space] <=> L-histidine [periplasm] | several | - | - | -
HISCAT1pp: Transport of L-Histidine by Y+ Transporter, periplasmatic | L-histidine [cytosol] <=> L-histidine [periplasm] | several | - | - | -
HISabcpp: L-histidine transport via ABC system, periplasmatic | ATP [cytosol] + H2O [cytosol] + L-histidine [periplasm] => ADP [cytosol] + H+ [cytosol] + L-histidine [cytosol] + phosphate [cytosol] | several | 3.6.3.21 | - | -
HISt2pp: L histidine transport in via proton symport, periplasmatic | H+ [periplasm] + L-histidine [periplasm] => H+ [cytosol] + L-histidine [cytosol] | several | - | - | -
HST_37_DIGLCtex: Hesperetin 3,7-Diglucuronide diffusion extracellular to periplasm | Hesperetin 3,7-Diglucuronide [extracellular space] <=> Hesperetin 3,7-Diglucuronide [periplasm] | several | - | - | -
HST_37_DIGLCt2pp: Glucuronate transport in via proton symport Hesperetin 3 7-Diglucuronide, periplasmatic | H+ [periplasm] + Hesperetin 3,7-Diglucuronide [periplasm] => H+ [cytosol] + Hesperetin 3,7-Diglucuronide [cytosol] | several | - | - | -
HST_3GLC_7Stex: Hesperetin 3-O-Glucuronide 7-Sulfate diffusion extracellular to periplasm | Hesperetin 3-O-Glucuronide 7-Sulfate [extracellular space] <=> Hesperetin 3-O-Glucuronide 7-Sulfate [periplasm] | several | - | - | -
HST_3GLC_7St2pp: Glucuronate transport in via proton symport Hesperetin 3-O-Glucuronide 7-Sulfate, periplasmatic | H+ [periplasm] + Hesperetin 3-O-Glucuronide 7-Sulfate [periplasm] => H+ [cytosol] + Hesperetin 3-O-Glucuronide 7-Sulfate [cytosol] | several | - | - | -
HST_3_GLCtex: Hesperetin 3-O-Glucuronide (Aglycone Of Hesperidin) diffusion extracellular to periplasm | Hesperetin 3-O-Glucuronide (Aglycone Of Hesperidin) [extracellular space] <=> Hesperetin 3-O-Glucuronide (Aglycone Of Hesperidin) [periplasm] | several | - | - | -
HST_3_GLCt2pp: Glucuronate transport in via proton symport Hesperetin 3-O-Glucuronide (Aglycone Of Hesperidin), periplasmatic | H+ [periplasm] + Hesperetin 3-O-Glucuronide (Aglycone Of Hesperidin) [periplasm] => H+ [cytosol] + Hesperetin 3-O-Glucuronide (Aglycone Of Hesperidin) [cytosol] | several | - | - | -
HST_3_GLCtepp: beta-glucuronidase reaction product export Hesperetin 3-O-Glucuronide (Aglycone Of Hesperidin), periplasmatic | Hesperetin 3-O-Glucuronide (Aglycone Of Hesperidin) [cytosol] => Hesperetin 3-O-Glucuronide (Aglycone Of Hesperidin) [periplasm] | several | - | - | -
HST_3_Stepp: beta-glucuronidase reaction product export Hesperetin 3-O-Sulfate, periplasmatic | Hesperetin 3-O-Sulfate [cytosol] => Hesperetin 3-O-Sulfate [periplasm] | several | - | - | -
HST_3_Stex: Hesperetin 3-O-Sulfate diffusion extracellular to periplasm | Hesperetin 3-O-Sulfate [extracellular space] <=> Hesperetin 3-O-Sulfate [periplasm] | several | - | - | -
HST_7GLC_3Stex: Hesperetin 7-O-Glucuronide 3-Sulfate diffusion extracellular to periplasm | Hesperetin 7-O-Glucuronide 3-Sulfate [extracellular space] <=> Hesperetin 7-O-Glucuronide 3-Sulfate [periplasm] | several | - | - | -
HST_7GLC_3St2pp: Glucuronate transport in via proton symport Hesperetin 7-O-Glucuronide 3-Sulfate, periplasmatic | H+ [periplasm] + Hesperetin 7-O-Glucuronide 3-Sulfate [periplasm] => H+ [cytosol] + Hesperetin 7-O-Glucuronide 3-Sulfate [cytosol] | several | - | - | -
HST_7_GLCtex: Hesperetin 7-O-Glucuronide (Aglycone Of Hesperidin) diffusion extracellular to periplasm | Hesperetin 7-O-Glucuronide (Aglycone Of Hesperidin) [extracellular space] <=> Hesperetin 7-O-Glucuronide (Aglycone Of Hesperidin) [periplasm] | several | - | - | -
HST_7_GLCt2pp: Glucuronate transport in via proton symport Hesperetin 7-O-Glucuronide (Aglycone Of Hesperidin), periplasmatic | H+ [periplasm] + Hesperetin 7-O-Glucuronide (Aglycone Of Hesperidin) [periplasm] => H+ [cytosol] + Hesperetin 7-O-Glucuronide (Aglycone Of Hesperidin) [cytosol] | several | - | - | -
HST_7_GLCtepp: beta-glucuronidase reaction product export Hesperetin 7-O-Glucuronide (Aglycone Of Hesperidin), periplasmatic | Hesperetin 7-O-Glucuronide (Aglycone Of Hesperidin) [cytosol] => Hesperetin 7-O-Glucuronide (Aglycone Of Hesperidin) [periplasm] | several | - | - | -
HST_7_Stepp: beta-glucuronidase reaction product export Hesperetin 7-O-Sulfate, periplasmatic | Hesperetin 7-O-Sulfate [cytosol] => Hesperetin 7-O-Sulfate [periplasm] | several | - | - | -
HST_7_Stex: Hesperetin 7-O-Sulfate diffusion extracellular to periplasm | Hesperetin 7-O-Sulfate [extracellular space] <=> Hesperetin 7-O-Sulfate [periplasm] | several | - | - | -
HSTtepp: beta-glucuronidase reaction product export Hesperetin, periplasmatic | Hesperetin [cytosol] => Hesperetin [periplasm] | several | - | - | -
HSTtex: Hesperetin diffusion extracellular to periplasm | Hesperetin [extracellular space] <=> Hesperetin [periplasm] | several | - | - | -
HXANtex: Hypoxanthine diffusion extracellular to periplasm | Hypoxanthine [extracellular space] <=> Hypoxanthine [periplasm] | several | - | - | -
HYXNtipp: Hypoxanthine transport irreversible, periplasmatic | Hypoxanthine [periplasm] => Hypoxanthine [cytosol] | several | - | - | -
Htex: proton diffusion extracellular to periplasm | H+ [extracellular space] <=> H+ [periplasm] | several | - | - | -
IBUPGLUCtex: ibuprofen acyl glucuronide diffusion extracellular to periplasm | ibuprofen acyl glucuronide [extracellular space] <=> ibuprofen acyl glucuronide [periplasm] | several | - | - | -
IBUPGLUCt2pp: Glucuronate transport in via proton symport ibuprofen acyl glucuronide, periplasmatic | H+ [periplasm] + ibuprofen acyl glucuronide [periplasm] => H+ [cytosol] + ibuprofen acyl glucuronide [cytosol] | several | - | - | -
IBUP_Stepp: beta-glucuronidase reaction product export ibuprofen-S, periplasmatic | ibuprofen-S [cytosol] => ibuprofen-S [periplasm] | several | - | - | -
IBUP_Stex: ibuprofen-S diffusion extracellular to periplasm | ibuprofen-S [extracellular space] <=> ibuprofen-S [periplasm] | several | - | - | -
IDON_Ltex: L-Idonate diffusion extracellular to periplasm | L-Idonate [extracellular space] <=> L-Idonate [periplasm] | several | - | - | -
IDONt2rpp: L-idonate transport via proton symport, reversible, periplasmatic | H+ [periplasm] + L-Idonate [periplasm] <=> H+ [cytosol] + L-Idonate [cytosol] | several | 3.6.3 | - | -
ILE_Ltex: L-isoleucine diffusion extracellular to periplasm | L-isoleucine [extracellular space] <=> L-isoleucine [periplasm] | several | - | - | -
ILEabcpp: L-isoleucine transport via ABC system, periplasmatic | ATP [cytosol] + H2O [cytosol] + L-isoleucine [periplasm] => ADP [cytosol] + H+ [cytosol] + L-isoleucine [cytosol] + phosphate [cytosol] | several | - | - | -
ILEt2rpp: L-isoleucine reversible transport via proton symport, periplasmatic | H+ [periplasm] + L-isoleucine [periplasm] <=> H+ [cytosol] + L-isoleucine [cytosol] | several | - | - | -
IMN_GLCtex: Indomethacin Glucuronide diffusion extracellular to periplasm | Indomethacin Glucuronide [extracellular space] <=> Indomethacin Glucuronide [periplasm] | several | - | - | -
IMN_GLCt2pp: Glucuronate transport in via proton symport Indomethacin Glucuronide, periplasmatic | H+ [periplasm] + Indomethacin Glucuronide [periplasm] => H+ [cytosol] + Indomethacin Glucuronide [cytosol] | several | - | - | -
IMNtepp: beta-glucuronidase reaction product export Indomethacin, periplasmatic | Indomethacin [cytosol] => Indomethacin [periplasm] | several | - | - | -
IMNtex: Indomethacin diffusion extracellular to periplasm | Indomethacin [extracellular space] <=> Indomethacin [periplasm] | several | - | - | -
IND3ACtex: indole-3-acetate diffusion extracellular to periplasm | indole-3-acetate [extracellular space] <=> indole-3-acetate [periplasm] | several | - | - | -
IND3ACt2rpp: Indole-3-acetate transport in via proton symport reversible, periplasmatic | H+ [periplasm] + indole-3-acetate [periplasm] <=> H+ [cytosol] + indole-3-acetate [cytosol] | several | - | - | -
INDOLEtex: Indole diffusion extracellular to periplasm | Indole [extracellular space] <=> Indole [periplasm] | several | - | - | -
INDOLEt2rpp: Indole transport via proton symport, reversible, periplasmatic | H+ [periplasm] + Indole [periplasm] <=> H+ [cytosol] + Indole [cytosol] | several | - | - | -
INStex: Inosine diffusion extracellular to periplasm | Inosine [extracellular space] <=> Inosine [periplasm] | several | - | - | -
INSt2pp: Inosine Transport in via Proton Symport, Reversible, periplasmatic | H+ [periplasm] + Inosine [periplasm] <=> H+ [cytosol] + Inosine [cytosol] | several | - | - | -
INV_M1tex: Indanyl Glucuronide M1 diffusion extracellular to periplasm | Indanyl Glucuronide M1 [extracellular space] <=> Indanyl Glucuronide M1 [periplasm] | several | - | - | -
INV_M1t2pp: Glucuronate transport in via proton symport Indanyl Glucuronide M1, periplasmatic | H+ [periplasm] + Indanyl Glucuronide M1 [periplasm] => H+ [cytosol] + Indanyl Glucuronide M1 [cytosol] | several | - | - | -
INVtepp: beta-glucuronidase reaction product export Indinavir, periplasmatic | Indinavir [cytosol] => Indinavir [periplasm] | several | - | - | -
INVtex: Indinavir diffusion extracellular to periplasm | Indinavir [extracellular space] <=> Indinavir [periplasm] | several | - | - | -
ISETACtex: Isethionic acid diffusion extracellular to periplasm | Isethionic acid [extracellular space] <=> Isethionic acid [periplasm] | several | - | - | -
ISETACabcpp: isethionate transport via ABC system, periplasmatic | ATP [cytosol] + H2O [cytosol] + Isethionic acid [periplasm] => ADP [cytosol] + H+ [cytosol] + Isethionic acid [cytosol] + phosphate [cytosol] | several | - | - | -
ISNZDtex: Isoniazid diffusion extracellular to periplasm | Isoniazid [extracellular space] <=> Isoniazid [periplasm] | several | - | - | -
ISNZDppp: Isoniazid permease, periplasmatic | Isoniazid [periplasm] <=> Isoniazid [cytosol] | several | - | - | -
ISOSORBIDE_5MN_GLCtex: Isosorbide 5-Mononitrate 2-Beta-D-Glucuronide diffusion extracellular to periplasm | Isosorbide 5-Mononitrate 2-Beta-D-Glucuronide [extracellular space] <=> Isosorbide 5-Mononitrate 2-Beta-D-Glucuronide [periplasm] | several | - | - | -
ISOSORBIDE_5MN_GLCt2pp: Glucuronate transport in via proton symport Isosorbide 5-Mononitrate 2-Beta-D-Glucuronide, periplasmatic | H+ [periplasm] + Isosorbide 5-Mononitrate 2-Beta-D-Glucuronide [periplasm] => H+ [cytosol] + Isosorbide 5-Mononitrate 2-Beta-D-Glucuronide [cytosol] | several | - | - | -
ISOSORBIDE_5MNtepp: beta-glucuronidase reaction product export Isosorbide 5-Mononitrate, periplasmatic | Isosorbide 5-Mononitrate [cytosol] => Isosorbide 5-Mononitrate [periplasm] | several | - | - | -
ISOSORBIDE_5MNtex: Isosorbide 5-Mononitrate  diffusion extracellular to periplasm | Isosorbide 5-Mononitrate [extracellular space] <=> Isosorbide 5-Mononitrate [periplasm] | several | - | - | -
KPROFEN_GLCtex: Ketoprofen Glucuronide diffusion extracellular to periplasm | Ketoprofen Glucuronide [extracellular space] <=> Ketoprofen Glucuronide [periplasm] | several | - | - | -
KPROFEN_GLCt2pp: Glucuronate transport in via proton symport Ketoprofen Glucuronide, periplasmatic | H+ [periplasm] + Ketoprofen Glucuronide [periplasm] => H+ [cytosol] + Ketoprofen Glucuronide [cytosol] | several | - | - | -
KPROFENtepp: beta-glucuronidase reaction product export Ketoprofen (2-(3-Benzoylphenyl)Propionic Acid), periplasmatic | Ketoprofen (2-(3-Benzoylphenyl)Propionic Acid) [cytosol] => Ketoprofen (2-(3-Benzoylphenyl)Propionic Acid) [periplasm] | several | - | - | -
KPROFENtex: Ketoprofen (2-(3-Benzoylphenyl)Propionic Acid) diffusion extracellular to periplasm | Ketoprofen (2-(3-Benzoylphenyl)Propionic Acid) [extracellular space] <=> Ketoprofen (2-(3-Benzoylphenyl)Propionic Acid) [periplasm] | several | - | - | -
Ktex: potassium diffusion extracellular to periplasm | potassium [extracellular space] <=> potassium [periplasm] | several | - | - | -
Kt1rpp: potassium transport via uniport reversible (facilitated diffusion), periplasmatic | potassium [periplasm] <=> potassium [cytosol] | several | - | - | -
Kt3pp: potassium proton antiporter irreversible, periplasmatic | H+ [periplasm] + potassium [cytosol] => H+ [cytosol] + potassium [periplasm] | several | - | - | -
LACTLtex: Lactulose diffusion extracellular to periplasm | Lactulose [extracellular space] <=> Lactulose [periplasm] | several | - | - | -
LACTLtpp: Lactulose transport via proton symport, periplasmatic | H+ [periplasm] + Lactulose [periplasm] <=> H+ [cytosol] + Lactulose [cytosol] | several | - | - | -
LAC_Dtex: D-lactate diffusion extracellular to periplasm | D-lactate [extracellular space] <=> D-lactate [periplasm] | several | - | - | -
D_LACt2pp: D-Lactate Transport via Proton Symport, periplasmatic | H+ [periplasm] + D-lactate [periplasm] <=> H+ [cytosol] + D-lactate [cytosol] | several | - | - | -
LAC_Ltex: L-lactate diffusion extracellular to periplasm | L-lactate [extracellular space] <=> L-lactate [periplasm] | several | - | - | -
L_LACt2rpp: L-Lactate Reversible Transport via Proton Symport, periplasmatic | H+ [periplasm] + L-lactate [periplasm] <=> H+ [cytosol] + L-lactate [cytosol] | several | - | - | -
LCTStex: Lactose diffusion extracellular to periplasm | Lactose [extracellular space] <=> Lactose [periplasm] | several | - | - | -
LCTSabcpp: lactose transport via ABC system (import), periplasmatic | ATP [cytosol] + H2O [cytosol] + Lactose [periplasm] => ADP [cytosol] + H+ [cytosol] + Lactose [cytosol] + phosphate [cytosol] | several | - | - | -
LCTStpp: Lactose transport via proton symport, periplasmatic | H+ [periplasm] + Lactose [periplasm] <=> H+ [cytosol] + Lactose [cytosol] | several | - | - | -
LCYSTtex: L-cysteate(1-) diffusion extracellular to periplasm | L-cysteate(1-) [extracellular space] <=> L-cysteate(1-) [periplasm] | several | - | - | -
LCYSTabcpp: L-cysteate transport via ABC system, periplasmatic | L-cysteate(1-) [periplasm] + ATP [cytosol] + H2O [cytosol] => L-cysteate(1-) [cytosol] + ADP [cytosol] + H+ [cytosol] + phosphate [cytosol] | several | - | - | -
LEU_Ltex: L-leucine diffusion extracellular to periplasm | L-leucine [extracellular space] <=> L-leucine [periplasm] | several | - | - | -
LEUabcpp: L-leucine transport via ABC system, periplasmatic | ATP [cytosol] + H2O [cytosol] + L-leucine [periplasm] => ADP [cytosol] + H+ [cytosol] + L-leucine [cytosol] + phosphate [cytosol] | several | - | - | -
LEUt2rpp: L-leucine reversible transport via proton symport, periplasmatic | H+ [periplasm] + L-leucine [periplasm] <=> H+ [cytosol] + L-leucine [cytosol] | several | - | - | -
LST4EXPtepp: beta-glucuronidase reaction product export Losartan-E3174/ losartan-M6, periplasmatic | Losartan-E3174/ losartan-M6 [cytosol] => Losartan-E3174/ losartan-M6 [periplasm] | several | - | - | -
LST4EXPtex: Losartan-E3174/ losartan-M6 diffusion extracellular to periplasm | Losartan-E3174/ losartan-M6 [extracellular space] <=> Losartan-E3174/ losartan-M6 [periplasm] | several | - | - | -
LSTN1GLUCtex: Losartan-N1-glucuronide diffusion extracellular to periplasm | Losartan-N1-glucuronide [extracellular space] <=> Losartan-N1-glucuronide [periplasm] | several | - | - | -
LSTN1GLUCt2pp: Glucuronate transport in via proton symport Losartan-N1-glucuronide, periplasmatic | H+ [periplasm] + Losartan-N1-glucuronide [periplasm] => H+ [cytosol] + Losartan-N1-glucuronide [cytosol] | several | - | - | -
LSTNM4tex: Losartan-M4 (glucuronide derivative) diffusion extracellular to periplasm | Losartan-M4 (glucuronide derivative) [extracellular space] <=> Losartan-M4 (glucuronide derivative) [periplasm] | several | - | - | -
LSTNM4t2pp: Glucuronate transport in via proton symport Losartan-M4 (glucuronide derivative), periplasmatic | H+ [periplasm] + Losartan-M4 (glucuronide derivative) [periplasm] => H+ [cytosol] + Losartan-M4 (glucuronide derivative) [cytosol] | several | - | - | -
LSTNM7tex: Losartan-N2-glucuronide / Losartan-M7 diffusion extracellular to periplasm | Losartan-N2-glucuronide / Losartan-M7 [extracellular space] <=> Losartan-N2-glucuronide / Losartan-M7 [periplasm] | several | - | - | -
LSTNM7t2pp: Glucuronate transport in via proton symport Losartan-N2-glucuronide / Losartan-M7, periplasmatic | H+ [periplasm] + Losartan-N2-glucuronide / Losartan-M7 [periplasm] => H+ [cytosol] + Losartan-N2-glucuronide / Losartan-M7 [cytosol] | several | - | - | -
LSTNtepp: beta-glucuronidase reaction product export Losartan, periplasmatic | Losartan [cytosol] => Losartan [periplasm] | several | - | - | -
LSTNtex: Losartan diffusion extracellular to periplasm | Losartan [extracellular space] <=> Losartan [periplasm] | several | - | - | -
M01989tex: Glycodeoxycholic Acid diffusion extracellular to periplasm | Glycodeoxycholic Acid [extracellular space] <=> Glycodeoxycholic Acid [periplasm] | several | - | - | -
MALTHXtex: Maltohexaose diffusion extracellular to periplasm | Maltohexaose [extracellular space] <=> Maltohexaose [periplasm] | several | - | - | -
MALTHXabcpp: maltohexaose transport via ABC system, periplasmatic | ATP [cytosol] + H2O [cytosol] + Maltohexaose [periplasm] => ADP [cytosol] + H+ [cytosol] + Maltohexaose [cytosol] + phosphate [cytosol] | several | - | - | -
MALTTRtex: maltotriose diffusion extracellular to periplasm | maltotriose [extracellular space] <=> maltotriose [periplasm] | several | - | - | -
MALTTRabcpp: Maltotriose transport via ABC system, periplasmatic | ATP [cytosol] + H2O [cytosol] + maltotriose [periplasm] => ADP [cytosol] + H+ [cytosol] + maltotriose [cytosol] + phosphate [cytosol] | several | 3.6.3 | - | -
MALTtex: Maltose diffusion extracellular to periplasm | Maltose [extracellular space] <=> Maltose [periplasm] | several | - | - | -
MALTabcpp: maltose transport via ABC system, periplasmatic | ATP [cytosol] + H2O [cytosol] + Maltose [periplasm] => ADP [cytosol] + H+ [cytosol] + Maltose [cytosol] + phosphate [cytosol] | several | 3.6.3.19 | - | -
MALTptspp: maltose transport via PEP:Pyr PTS, periplasmatic | Maltose [periplasm] + Phosphoenolpyruvate [cytosol] => Maltose 6-phosphate [cytosol] + Pyruvate [cytosol] | several | - | - | -
MAL_Ltex: (S)-malate(2-) diffusion extracellular to periplasm | L-malate [extracellular space] <=> L-malate [periplasm] | several | - | - | -
MALt2_2pp: Malate transport via proton symport (2 H), periplasmatic | 2 H+ [periplasm] + L-malate [periplasm] => 2 H+ [cytosol] + L-malate [cytosol] | several | - | - | -
MALt2rpp: L-malate reversible transport via proton symport, periplasmatic | H+ [periplasm] + L-malate [periplasm] <=> H+ [cytosol] + L-malate [cytosol] | several | - | - | -
MAN6Ptex: D-Mannose 6-phosphate diffusion extracellular to periplasm | D-Mannose 6-phosphate [extracellular space] <=> D-Mannose 6-phosphate [periplasm] | several | - | - | -
MAN6Pt6_2pp: Mannose-6-phosphate transport via phosphate antiport, periplasmatic | D-Mannose 6-phosphate [periplasm] + 2 phosphate [cytosol] => D-Mannose 6-phosphate [cytosol] + 2 phosphate [periplasm] | several | - | - | -
MANTRtex: mannotriose (beta-1,4) diffusion extracellular to periplasm | mannotriose (beta-1,4) [extracellular space] <=> mannotriose (beta-1,4) [periplasm] | several | - | - | -
MANTRabcpp: mannotriose transport via ABC transporter, periplasmatic | ATP [cytosol] + H2O [cytosol] + mannotriose (beta-1,4) [periplasm] => ADP [cytosol] + H+ [cytosol] + mannotriose (beta-1,4) [cytosol] + phosphate [cytosol] | several | - | - | -
MANtex: D-Mannose diffusion extracellular to periplasm | D-Mannose [extracellular space] <=> D-Mannose [periplasm] | several | - | - | -
MANabcpp: mannose transport via ABC transporter, periplasmatic | ATP [cytosol] + H2O [cytosol] + D-Mannose [periplasm] => ADP [cytosol] + H+ [cytosol] + D-Mannose [cytosol] + phosphate [cytosol] | several | - | - | -
MANptspp: D-mannose transport via PEP:Pyr PTS, periplasmatic | D-Mannose [periplasm] + Phosphoenolpyruvate [cytosol] => D-Mannose 6-phosphate [cytosol] + Pyruvate [cytosol] | several | - | - | -
MDZGLCtex: Midazolam-Glucuronide diffusion extracellular to periplasm | Midazolam-Glucuronide [extracellular space] <=> Midazolam-Glucuronide [periplasm] | several | - | - | -
MDZGLCt2pp: Glucuronate transport in via proton symport Midazolam-glucuronide, periplasmatic | H+ [periplasm] + Midazolam-Glucuronide [periplasm] => H+ [cytosol] + Midazolam-Glucuronide [cytosol] | several | - | - | -
MDZ_GLCtex: Midazolam Glucuronide diffusion extracellular to periplasm | Midazolam Glucuronide [extracellular space] <=> Midazolam Glucuronide [periplasm] | several | - | - | -
MDZ_GLCt2pp: Glucuronate transport in via proton symport Midazolam Glucuronide, periplasmatic | H+ [periplasm] + Midazolam Glucuronide [periplasm] => H+ [cytosol] + Midazolam Glucuronide [cytosol] | several | - | - | -
MDZtepp: beta-glucuronidase reaction product export Midazolam, periplasmatic | Midazolam [cytosol] => Midazolam [periplasm] | several | - | - | -
MDZtex: Midazolam diffusion extracellular to periplasm | Midazolam [extracellular space] <=> Midazolam [periplasm] | several | - | - | -
MELIBtex: Melibiose diffusion extracellular to periplasm | Melibiose [extracellular space] <=> Melibiose [periplasm] | several | - | - | -
MELIBt2rpp: Melibiose transport in via symport, reversible, periplasmatic | H+ [periplasm] + Melibiose [periplasm] <=> H+ [cytosol] + Melibiose [cytosol] | several | - | - | -
MEOHtex: methanol diffusion extracellular to periplasm | methanol [extracellular space] <=> methanol [periplasm] | several | - | - | -
MEOHt2pp: Methanol Diffusion, periplasmatic | methanol [periplasm] <=> methanol [cytosol] | several | - | - | -
METALAtex: L-methionyl-L-alanine diffusion extracellular to periplasm | L-methionyl-L-alanine [extracellular space] <=> L-methionyl-L-alanine [periplasm] | several | - | - | -
METALAabcpp: L-methionyl-L-alanine transport via ABC system, periplasmatic | ATP [cytosol] + H2O [cytosol] + L-methionyl-L-alanine [periplasm] => ADP [cytosol] + H+ [cytosol] + L-methionyl-L-alanine [cytosol] + phosphate [cytosol] | several | - | - | -
METSOX_R_Ltex: L-methionine-R-sulfoxide diffusion extracellular to periplasm | L-methionine-R-sulfoxide [extracellular space] <=> L-methionine-R-sulfoxide [periplasm] | several | - | - | -
METSOX2abcpp: L-methionine R-oxide transport via ABC system, periplasmatic | ATP [cytosol] + H2O [cytosol] + L-methionine-R-sulfoxide [periplasm] => ADP [cytosol] + H+ [cytosol] + L-methionine-R-sulfoxide [cytosol] + phosphate [cytosol] | several | - | - | -
METSOX_S_Ltex: L-Methionine Sulfoxide diffusion extracellular to periplasm | L-Methionine Sulfoxide [extracellular space] <=> L-Methionine Sulfoxide [periplasm] | several | - | - | -
METSOX1abcpp: L-methionine S-oxide transport via ABC system, periplasmatic | ATP [cytosol] + H2O [cytosol] + L-Methionine Sulfoxide [periplasm] => ADP [cytosol] + H+ [cytosol] + L-Methionine Sulfoxide [cytosol] + phosphate [cytosol] | several | - | - | -
MET_Dtex: D-Methionine diffusion extracellular to periplasm | D-Methionine [extracellular space] <=> D-Methionine [periplasm] | several | - | - | -
METDabcpp: D-methionine transport via ABC system, periplasmatic | ATP [cytosol] + H2O [cytosol] + D-Methionine [periplasm] => ADP [cytosol] + H+ [cytosol] + D-Methionine [cytosol] + phosphate [cytosol] | several | - | - | -
MET_Ltex: L-methionine diffusion extracellular to periplasm | L-methionine [extracellular space] <=> L-methionine [periplasm] | several | - | - | -
METabcpp: L-methionine transport via ABC system, periplasmatic | ATP [cytosol] + H2O [cytosol] + L-methionine [periplasm] => ADP [cytosol] + H+ [cytosol] + L-methionine [cytosol] + phosphate [cytosol] | several | - | - | -
MG2tex: magnesium diffusion extracellular to periplasm | magnesium [extracellular space] <=> magnesium [periplasm] | several | - | - | -
MG2abcpp: magnesium transport via ABC system, periplasmatic | ATP [cytosol] + H2O [cytosol] + magnesium [periplasm] => ADP [cytosol] + H+ [cytosol] + magnesium [cytosol] + phosphate [cytosol] | several | - | - | -
MGt5pp: magnesium transport in/out via permease (no H+), periplasmatic | magnesium [cytosol] <=> magnesium [periplasm] | several | - | - | -
MISO_GLCtex: Misonidazole Glucuronide diffusion extracellular to periplasm | Misonidazole Glucuronide [extracellular space] <=> Misonidazole Glucuronide [periplasm] | several | - | - | -
MISO_GLCt2pp: Glucuronate transport in via proton symport Misonidazole Glucuronide, periplasmatic | H+ [periplasm] + Misonidazole Glucuronide [periplasm] => H+ [cytosol] + Misonidazole Glucuronide [cytosol] | several | - | - | -
MISOtepp: beta-glucuronidase reaction product export Misonidazole, periplasmatic | Misonidazole [cytosol] => Misonidazole [periplasm] | several | - | - | -
MISOtex: Misonidazole diffusion extracellular to periplasm | Misonidazole [extracellular space] <=> Misonidazole [periplasm] | several | - | - | -
MK8tpp: Menaquinone Secretion/ Uptake (Menaquinone 8), periplasmatic | Menaquinone 8 [cytosol] <=> Menaquinone 8 [periplasm] | several | - | - | -
MQN8tex: Menaquinone 8 diffusion extracellular to periplasm | Menaquinone 8 [extracellular space] <=> Menaquinone 8 [periplasm] | several | - | - | -
MN2tex: Mn2+ diffusion extracellular to periplasm | Mn2+ [extracellular space] <=> Mn2+ [periplasm] | several | - | - | -
MNabcpp: manganese transport via ABC system, periplasmatic | ATP [cytosol] + H2O [cytosol] + Mn2+ [periplasm] => ADP [cytosol] + H+ [cytosol] + Mn2+ [cytosol] + phosphate [cytosol] | several | - | - | -
MNt2pp: manganese transport in via proton symport, periplasmatic | H+ [periplasm] + Mn2+ [periplasm] => H+ [cytosol] + Mn2+ [cytosol] | several | - | - | -
MNLtex: D-Mannitol diffusion extracellular to periplasm | D-Mannitol [extracellular space] <=> D-Mannitol [periplasm] | several | - | - | -